N-acetyl-D-galactosamine degradation in an organism or community that the file does not name
Subsystem of filtered-Reactions.tbl (DriesClose/Validation-PaRMMoSaHN), a genome-scale metabolic model of an organism or community that the file does not name. It holds 4 reactions and 5 genes.

- H2O + N-Acetyl-D-glucosamine 6-phosphate -> Acetate + D-Glucosamine phosphate in the cytosol. N-Acetyl-D-glucosamine-6-phosphate amidohydrolase (EC 3.5.1.25, 3.5.1.80), encoded by EABAIN_07180.
- H2O + N-Acetyl-D-galactosamine 6-phosphate <-> Acetate + D-Galactosamine 6-phosphate in the cytosol. N-Acetyl-D-galactosamine 6-phosphate amidohydrolase (EC 3.5.1.25, 3.5.1.80), encoded by EABAIN_07180.
- ATP + D-Tagatose 6-phosphate -> H+ + ADP + D-Tagatose 1,6-biphosphate in the cytosol. ATP:D-tagatose-6-phosphate 1-phosphotransferase (EC 2.7.1.11), encoded by EABAIN_05465 or EABAIN_07175 or EABAIN_12520.
- D-Tagatose 1,6-biphosphate <-> Glycerone-phosphate + Glyceraldehyde3-phosphate in the cytosol. D-tagatose 1,6-bisphosphate D-glyceraldehyde-3-phosphate-lyase (glycerone-phosphate-forming) (EC 4.1.2.40), encoded by EABAIN_10665.